KBase model GCF_000012805.1: Fatty acid biosynthesis
Organism: Nitrosococcus oceani ATCC 19707
28 reactions and 10 genes.
The model file names no subsystems; reactions are grouped by the subsystem or pathway that their identifiers have in BiGG, VMH, KEGG or MetaCyc, so a group may be only a fragment of its pathway.

- ATP + H2CO3 + Holo-[carboxylase] ⇌ ADP + Phosphate + H+ + Carboxybiotin-carboxyl-carrier protein in the cytosol. biotin-carboxyl-carrier-protein:carbon-dioxide ligase (ADP-forming) (EC 6.3.4.14), encoded by NOC_RS05725 and NOC_RS05720.
- NADH + 2 H+ + (2E)-Dodecenoyl-[acp] → NAD + Dodecanoyl-ACP in the cytosol. Dodecanoyl-[acyl-carrier protein]:malonyl-CoA C-acyltransferase(decarboxylating, oxoacyl- and enoyl-reducing) (EC 1.3.1.9, 2.3.1.86), encoded by NOC_RS09540.
- Dodecanoyl-ACP + Malonyl-acyl-carrierprotein- → CO2 + 3-oxotetradecanoyl-acp + ACP in the cytosol. dodecanoyl-[acyl-carrier-protein]:malonyl-[acyl-carrier-protein] C-acyltransferase (decarboxylating) (EC 2.3.1.179, 2.3.1.180, 2.3.1.41), encoded by (NOC_RS09000 and NOC_RS08980) or NOC_RS09590.
- NADP + HMA ⇌ NADPH + 3-oxotetradecanoyl-acp in the cytosol. (3R)-3-Hydroxytetradecanoyl-[acyl-carrier-protein]:NADP+ oxidoreductase (EC 1.1.1.100, 2.3.1.85, 2.3.1.86), encoded by NOC_RS08990.
- CoA + H+ + hexadecanoyl-acp ⇌ Palmitoyl-CoA + ACP in the cytosol. [Acyl-carrier-protein] acetyltransferase, encoded by NOC_RS08995.
- H+ + Malonyl-CoA + ACP ⇌ CoA + Malonyl-acyl-carrierprotein- in the cytosol. Malonyl-CoA:[acyl-carrier-protein] S-malonyltransferase (EC 2.3.1.39, 2.3.1.85, 2.3.1.86), encoded by NOC_RS08995.
- Butyryl-ACP + Malonyl-acyl-carrierprotein- → CO2 + 3-Oxohexanoyl-[acp] + ACP in the cytosol. butyryl-[acyl-carrier protein]:malonyl-[acyl-carrier-protein] C-acyltransferase (decarboxylating) (EC 2.3.1.179, 2.3.1.180, 2.3.1.41), encoded by (NOC_RS09000 and NOC_RS08980) or NOC_RS09590.
- NADP + D-3-Hydroxyhexanoyl-[acp] ⇌ NADPH + 3-Oxohexanoyl-[acp] in the cytosol. (3R)-3-Hydroxyhexanoyl-[acyl-carrier-protein]:NADP+ oxidoreductase (EC 1.1.1.100, 2.3.1.85, 2.3.1.86), encoded by NOC_RS08990.
- Acetyl-CoA + ACP ⇌ CoA + Acetyl-ACP in the cytosol. acetyl-CoA:[acyl-carrier-protein] S-acetyltransferase (EC 2.3.1.179, 2.3.1.180, 2.3.1.38), encoded by NOC_RS09000 and NOC_RS08980.
- Malonyl-acyl-carrierprotein- + Acetyl-ACP → CO2 + Acetoacetyl-ACP + ACP in the cytosol. Acyl-[acyl-carrier-protein]:malonyl-[acyl-carrier-protein] C-acyltransferase (decarboxylating) (EC 2.3.1.179, 2.3.1.180, 2.3.1.41), encoded by (NOC_RS09000 and NOC_RS08980) or NOC_RS09590.
- NADP + (R)-3-Hydroxybutanoyl-[acyl-carrier protein] ⇌ NADPH + Acetoacetyl-ACP in the cytosol. (3R)-3-Hydroxybutanoyl-[acyl-carrier protein]:NADP+ oxidoreductase (EC 1.1.1.100, 2.3.1.85, 2.3.1.86), encoded by NOC_RS08990.
- H+ + Hexanoyl-ACP + Malonyl-acyl-carrierprotein- → CO2 + 3-oxooctanoyl-acp + ACP in the cytosol. hexanoyl-[acyl-carrier protein]:malonyl-[acyl-carrier-protein] C-acyltransferase (decarboxylating) (EC 2.3.1.179, 2.3.1.180, 2.3.1.41), encoded by (NOC_RS09000 and NOC_RS08980) or NOC_RS09590.
- NADP + (R)-3-Hydroxyoctanoyl-[acyl-carrier protein] ⇌ NADPH + H+ + 3-oxooctanoyl-acp in the cytosol. (3R)-3-Hydroxyoctanoyl-[acyl-carrier-protein]:NADP+ oxidoreductase (EC 1.1.1.100, 2.3.1.85, 2.3.1.86), encoded by NOC_RS08990.
- Decanoyl-ACP + Malonyl-acyl-carrierprotein- → CO2 + 3-oxododecanoyl-acp + ACP in the cytosol. Decanoyl-[acyl-carrier protein]:malonyl-[acyl-carrier-protein] C-acyltransferase (decarboxylating) (EC 2.3.1.179, 2.3.1.180, 2.3.1.41), encoded by (NOC_RS09000 and NOC_RS08980) or NOC_RS09590.
- NADP + D-3-Hydroxydodecanoyl-[acp] ⇌ NADPH + 3-oxododecanoyl-acp in the cytosol. (3R)-3-Hydroxydodecanoyl-[acyl-carrier-protein]:NADP+ oxidoreductase (EC 1.1.1.100, 2.3.1.85, 2.3.1.86), encoded by NOC_RS08990.
- Myristoyl-ACP + Malonyl-acyl-carrierprotein- → CO2 + 3-oxohexadecanoyl-acp + ACP in the cytosol. Tetradecanoyl-[acyl-carrier protein]:malonyl-[acyl-carrier-protein] C-acyltransferase (decarboxylating) (EC 2.3.1.179, 2.3.1.180, 2.3.1.41), encoded by (NOC_RS09000 and NOC_RS08980) or NOC_RS09590.
- NADP + R-3-hydroxypalmitoyl-acyl-carrierprotein- ⇌ NADPH + 3-oxohexadecanoyl-acp in the cytosol. (3R)-3-Hydroxypalmitoyl-[acyl-carrier-protein]:NADP+ oxidoreductase (EC 1.1.1.100, 2.3.1.85, 2.3.1.86), encoded by NOC_RS08990.
- Octanoyl-ACP + Malonyl-acyl-carrierprotein- → CO2 + 3-oxodecanoyl-acp + ACP in the cytosol. Octanoyl-[acyl-carrier protein]:malonyl-[acyl-carrier-protein] C-acyltransferase (decarboxylating) (EC 2.3.1.179, 2.3.1.180, 2.3.1.41), encoded by (NOC_RS09000 and NOC_RS08980) or NOC_RS09590.
- NADP + (R)-3-Hydroxydecanoyl-[acyl-carrier protein] ⇌ NADPH + H+ + 3-oxodecanoyl-acp in the cytosol. (3R)-3-Hydroxydecanoyl-[acyl-carrier-protein]:NADP+ oxidoreductase (EC 1.1.1.100, 2.3.1.85, 2.3.1.86), encoded by NOC_RS08990.
- NADH + 2 H+ + (2E)-Decenoyl-[acp] → NAD + Decanoyl-ACP in the cytosol. Decanoyl-[acyl-carrier protein]:malonyl-CoA C-acyltransferase(decarboxylating, oxoacyl- and enoyl-reducing) (EC 1.3.1.9, 2.3.1.86), encoded by NOC_RS09540.
- NADH + 2 H+ + But-2-enoyl-[acyl-carrier protein] → NAD + Butyryl-ACP in the cytosol. Butyryl-[acyl-carrier protein]:malonyl-CoA C-acyltransferase(decarboxylating, oxoacyl- and enoyl-reducing) (EC 1.3.1.9, 2.3.1.86), encoded by NOC_RS09540.
- NADH + H+ + (2E)-Octadecenoyl-[acp] ⇌ NAD + Stearoyl-[acyl-carrier protein] in the cytosol. rxn07579 (EC 1.3.1.-, 1.3.1.9), encoded by NOC_RS09540.
- ATP + CoA + hexadecenoate → PPi + AMP + Hexadecenoyl-CoA in the cytosol. fatty-acid--CoA ligase (hexadecenoate), peroxisomal, encoded by NOC_RS04500 and NOC_RS10510.
- NADH + H+ + (2E)-Octenoyl-[acp] → NAD + Octanoyl-ACP in the cytosol. Octanoyl-[acyl-carrier protein]:malonyl-CoA C-acyltransferase(decarboxylating, oxoacyl- and enoyl-reducing) (EC 1.3.1.9, 2.3.1.86), encoded by NOC_RS09540.
- ATP + CoA + Palmitate → PPi + AMP + H+ + Palmitoyl-CoA in the cytosol. Palmitate:CoA ligase (AMP-forming) (EC 6.2.1.3), encoded by NOC_RS04500 and NOC_RS10510.
- NADH + H+ + (2E)-Hexadecenoyl-[acp] → NAD + hexadecanoyl-acp in the cytosol. Hexadecanoyl-[acyl-carrier protein]:malonyl-CoA C-acyltransferase(decarboxylating, oxoacyl- and enoyl-reducing) (EC 1.3.1.9, 2.3.1.86), encoded by NOC_RS09540.
- NADH + 2 H+ + (2E)-Tetradecenoyl-[acp] → NAD + Myristoyl-ACP in the cytosol. Tetradecanoyl-[acyl-carrier protein]:malonyl-CoA C-acyltransferase(decarboxylating, oxoacyl- and enoyl-reducing) (EC 1.3.1.9, 2.3.1.86), encoded by NOC_RS09540.
- NADH + H+ + (2E)-Hexenoyl-[acp] → NAD + Hexanoyl-ACP in the cytosol. Hexanoyl-[acyl-carrier protein]:malonyl-CoA C-acyltransferase(decarboxylating, oxoacyl- and enoyl-reducing) (EC 1.3.1.9, 2.3.1.86), encoded by NOC_RS09540.